1839807.4 (emmamglass/ProbioticsAndWomensHealth): Reactions with no subsystem
Organism: Rappaport israeli
89 reactions and 83 genes.
The model names genes by KEGG entries, such as azd:CDA09_15875. These are probably homologs, not this organism's own genes.

1. Aconitate Hydratase, Glyoxysome, EC 4.2.1.3
   Citrate <-> Isocitrate  (cytosol)
   Genes: azd:CDA09_15875 or hahe:ENC22_29895 or hyf:DTO96_101282 or bgx:ESN35_03740

2. Methanol Hydrogen Peroxide Oxidoreductase, EC 1.11.1.21, 1.11.1.6, 1.11.1.7
   H2O2 + Methanol -> Formaldehyde + 2 H2O  (cytosol)
   Genes: alw:FOB21_11790 or nzl:D0T92_00190

3. Histidinol dehydrogenase, EC 1.1.1.23
   H2O + 2 NAD + L-Histidinol <-> 2 NADH + 3 H+ + L-Histidine  (cytosol)
   Genes: aaz:ADJ80_01625 or pdag:4362423_02110

4. Protein biosynthesis
   0.5 L-Alanine + 0.25 L-Arginine + 0.5 L-Asparagine + 0.5 L-Aspartate + 0.05 L-Cysteine + 0.25 L-Glutamine + 0.5 L-Glutamate + 0.5 Glycine + 0.05 L-Histidine + 0.5 L-Isoleucine + 0.5 L-Leucine + 0.5 L-Lysine + 0.25 L-Methionine + 0.5 L-Phenylalanine + 0.25 L-Proline + 0.5 L-Serine + 0.5 L-Threonine + 0.05 L-Tryptophan + 0.25 L-Tyrosine + 0.5 L-Valine + H2O + 20 ATP -> Protein biosynthesis + 20 ADP + 20 Phosphate  (cytosol)

5. Biomass Reaction
   0.4 Protein biosynthesis + 0.15 RNA transcription + 0.05 DNA replication + 0.05 Lipid + 0.2 Cofactor Pool + 20 H2O + 20 ATP -> Biomass + 20 ADP + 20 Phosphate  (cytosol)

6. 2-Methyl-3-oxopropanoate:NAD+ oxidoreductase (CoA-propanoylating), EC 1.2.1.27
   3-Oxo-2-methylpropanoate + NAD + CoA <-> NADH + CO2 + Propionyl-CoA  (cytosol)
   Genes: hhh:CLM76_03075 or hsr:HSBAA_47630

7. ATP:adenylylsulfate 3'-phosphotransferase, EC 2.7.1.25
   Adenylylselenate + ATP <-> 3'-Phosphoadenylylselenate + ADP + H+  (cytosol)
   Genes: rop:ROP_09870 or nio:NITINOP_1277 or pmob:HG718_01310 or sno:Snov_3279 or rpe:RPE_1761

8. tRNA containing 5-carboxymethylaminomethyl-2-thiouridine:oxygenoxidoreductase, EC 1.5.3.-
   tRNA containing cnm5s2U + H2O + O2 <-> tRNA containing 5-aminomethyl-2-thiouridine + H2O2 + Glyoxalate  (cytosol)
   Genes: chj:NCTC10426_02320

9. S-adenosyl-L-methionine:tRNA 5-methylaminomethyl-2-thiouridinemethyltransferase, EC 2.1.1.61
   tRNA containing 5-aminomethyl-2-thiouridine + S-Adenosyl-L-methionine <-> tRNA containing 5-methylaminomethyl-2-thiouridylate + S-Adenosyl-homocysteine + H+  (cytosol)
   Genes: chj:NCTC10426_02320

10. Hydrogen Sulfide Nadp Oxidoreductase
   H2S + 3 H2O + NADP <-> NADPH + 5 H+ + Sulfite  (cytosol)
   Genes: oai:OLEAN_C27810 or mtun:MTUNDRAET4_0241.2 or ppf:Pput_2738 or rpc:RPC_0660

11. O3-Acetyl-L-serine acetate-lyase (adding hydrogen sulfide), EC 2.5.1.47, 2.5.1.49
   H2S2O3 + O-Acetyl-L-serine + trdrd <-> Acetate + H+ + Sulfite + L-Cysteine + trdox  (cytosol)
   Genes: chj:NCTC10426_00412

12. Citrate Oxaloacetate-Lyase (Forming Acetate From The Pro-S Carboxymethyl Group Of Citrate), EC 4.1.3.6
   Citrate <-> Acetate + Oxaloacetate  (cytosol)
   Genes: sfa:Sfla_4794

13. Pled, EC 2.7.7.65
   2 GTP <-> 2 PPi + 2 H+ + cdiGMP  (cytosol)
   Genes: mpy:Mpsy_1340 or slac:SKTS_23530 or dat:HRM2_20910 or paco:AACT_2886 or din:Selin_0942 or hch:HCH_02240 or csq:CSCA_1240 or cpaf:C6V80_04745

14. Phosphodiesterase (Misleading), EC 3.1.4.52
   cdiGMP + H2O <-> 5'-Phosphoguanylyl(3'->5')guanosine + H+  (cytosol)
   Genes: mad:HP15_p187g91

15. Cytochrome C Oxidase, EC 1.7.2.1, 1.9.3.1
   O2 + 4 H+ + 4 Cytochrome c2+ <-> 2 H2O + 4 Cytochrome c3+  (cytosol)
   Genes: hhy:Halhy_4875

16. 3'(2'),5'-BISPHOSPHATE-NUCLEOTIDASE-RXN, EC 3.1.3.7
   H2O + Adenosine 3-5-bisphosphate -> Phosphate + AMP  (cytosol)
   Genes: dal:Dalk_2742 or chj:NCTC10426_00916

17. Cyanoglycoside glucohydrolase, EC 3.2.1.21
   Cyanoglycoside + H2O <-> Cyanohydrin + D-Glucose  (cytosol)
   Genes: noa:BKM31_32915

18. tRNA-guanine:queuine tRNA-ribosyltransferase, EC 2.4.2.29
   Base Q + tRNA guanine <-> tRNA queuine + Guanine  (cytosol)
   Genes: psf:PSE_3210 or chj:NCTC10426_00307

19. (5-L-Glutamyl)-Peptide:Se-Methylselenocysteine 5-Glutamyltransferase, EC 2.3.2.2
   Se-Methylselenocysteine + (5-L-Glutamyl)-peptide <-> 5-L-Glutamyl-Se-methylselenocysteine + Peptide  (cytosol)
   Genes: psya:AOT82_309 or hpaz:K756_11830 or pspg:AK823_06725

20. gamma-glutamyltranspeptidase family protein, EC 2.3.2.2
   Leukotriene C4 + H2O <-> LTD4 + 2-Aminoglutaric acid  (cytosol)
   Genes: psya:AOT82_309 or hpaz:K756_11830 or pspg:AK823_06725

21. Gamma Glutamyl Beta Aminopropiononitrile Amidohydrolase
   2-Aminoglutaric acid + H+ + L-3-Cyanoalanine -> gamma-Glutamyl-3-aminopropiononitrile + H2O + CO2  (cytosol)
   Genes: psya:AOT82_309 or hpaz:K756_11830 or pspg:AK823_06725

22. glutathione-disulfide reductase, EC 1.8.1.7
   NADH + H+ + Oxidized glutathione <-> NAD + 2 GSH  (cytosol)
   Genes: llm:llmg_2331 or chj:NCTC10426_01878

23. [enzyme]-S-sulfanylcysteine:tRNA-uridine sulfurtransferase(ATP-hydrolysing), EC 2.8.1.4
   tRNA uridine + C15812 + ATP <-> tRNA containing s2U + C15811 + PPi + AMP  (cytosol)
   Genes: chj:NCTC10426_02321

24. 3alpha,7alpha-Dihydroxy-5beta-cholestan-26-al:NAD+ oxidoreductase, EC 1.2.1.3
   3alpha,7alpha-Dihydroxy-5beta-cholestan-26-al + H2O + NAD <-> 3alpha,7alpha-Dihydroxy-5beta-cholestanate + NADH + 2 H+  (cytosol)
   Genes: haxi:HAALTHF_40170n

25. ATP:N-acetyl-D-glucosamine 1-phosphotransferase, EC 2.7.1.162
   N-Acetyl-beta-D-glucosamine + ATP <-> 2-acetamido-2-deoxy-1-O-phosphonato-alpha-D-glucopyranose + ADP + H+  (cytosol)
   Genes: rva:Rvan_3095 or hhy:Halhy_3401

26. 1.3.1.10-RXN, EC 1.3.1.104, 1.3.1.39
   Acyl-[acyl-carrier protein] + NADP <-> trans-2,3-Dehydroacyl-[acyl-carrier protein] + NADPH + H+  (cytosol)
   Genes: chj:NCTC10426_01298

27. (S)-2-Acetolactate pyruvate-lyase (carboxylating), EC 2.2.1.6
   Pyruvate + 2-Hydroxyethyl-ThPP <-> (2S)-2-hydroxy-2-methyl-3-oxobutanoate + TPP  (cytosol)
   Genes: chj:NCTC10426_02156 or chj:NCTC10426_02155

28. (S)-2-Aceto-2-hydroxybutanoate pyruvate-lyase (carboxylating), EC 2.2.1.6
   2-Oxobutyrate + 2-Hydroxyethyl-ThPP <-> 2-Aceto-2-hydroxybutanoate + TPP  (cytosol)
   Genes: chj:NCTC10426_02156 or chj:NCTC10426_02155

29. 2-Acetolactate pyruvate-lyase (carboxylating), EC 2.2.1.6
   Pyruvate + 2-Hydroxyethyl-ThPP <-> TPP + ALCTT  (cytosol)
   Genes: chj:NCTC10426_02156 or chj:NCTC10426_02155

30. N-Acetylmuramoyl-Ala amidohydrolase, EC 3.5.1.28
   N-Acetylmuramoyl-Ala + H2O <-> N-Acetyl-D-muramoate + L-Alanine  (cytosol)
   Genes: bao:BAMF_1369 or dno:DNO_0311 or jeh:EJN90_06415 or rgn:RGna_08755 or tee:Tel_13305

31. Dihydrolipoamide Dehydrogenase, EC 1.8.1.4
   Dihydrolipoamide + NAD <-> NADH + H+ + Lipoamide  (cytosol)
   Genes: dno:DNO_1100 or chj:NCTC10426_01391 or nax:HC341_00455 or mpc:Mar181_1270

32. PYRUVATEDECARB-RXN, EC 1.2.4.1
   Lipoamide + Pyruvate + H+ -> S-Acetyldihydrolipoamide + CO2  (cytosol)
   Genes: chj:NCTC10426_01185 or mmt:Metme_4450

33. 3-Methyl-2-Oxobutanoate:Lipoamide Oxidoreductase(Decarboxylating And Acceptor-2-Methylpropanoylating), EC 1.2.4.4
   H+ + 3-Methyl-2-oxobutanoate + Lipoamide -> S-(2-Methylpropionyl)-dihydrolipoamide + CO2  (cytosol)
   Genes: sta:STHERM_c19760

34. 2-oxoisovalerate dehydrogenase, putative / 3-methyl-2-oxobutanoate dehydrogenase, putative / branched-chain alpha-keto acid dehydrogenase E1 alpha subunit, putative, EC 1.2.4.4
   2-Oxo-3-methylvalerate + H+ + Lipoamide <-> S-(2-Methylbutanoyl)-dihydrolipoamide + CO2  (cytosol)
   Genes: sta:STHERM_c19760

35. CTP:tRNA cytidylyltransferase, EC 2.7.7.72
   tRNA with a 3' cytidine + CTP <-> tRNA with a 3' CC + PPi + H+  (cytosol)
   Genes: lbw:C3V36_14505 or chj:NCTC10426_00533

36. ATP:tRNA adenylyltransferase, EC 2.7.7.72
   tRNA with a 3' CC + ATP <-> tRNA with a 3' CCA end + PPi + H+  (cytosol)
   Genes: lbw:C3V36_14505 or chj:NCTC10426_00533

37. Plastoquinol:oxidized-plastocyanin oxidoreductase, EC 1.10.9.1
   Plastoquinol-9 + 2 Oxidized plastocyanin <-> Plastoquinone A + 2 Reduced plastocyanin + 2 H+  (cytosol)
   Genes: syr:SynRCC307_0704

38. Plastoquinol:oxidized-plastocyanin oxidoreductase, EC 1.10.9.1
   Plastoquinol-1 + 2 Oxidized plastocyanin <-> Plastoquinone-1 + 2 H+ + 2 Reduced plastocyanin  (cytosol)
   Genes: syr:SynRCC307_0704

39. 4-(phosphonooxy)threonine:NAD oxidoreductase, EC 1.1.1.262
   NAD + 4-(Phosphonooxy)-threonine -> NADH + CO2 + 3-Amino-2-oxopropyl phosphate  (cytosol)
   Genes: rhj:HZY79_12550

40. Fructokinase, EC 2.7.1.1, 2.7.1.4
   ATP + D-Fructose <-> ADP + H+ + D-fructose-6-phosphate  (cytosol)
   Genes: rpne:NCTC8284_02125

41. Monocarboxylic acid amide amidohydrolase, EC 3.5.1.4
   Monocarboxylic acid amide + H2O <-> Carboxylic acid + NH3  (cytosol)
   Genes: lagg:B0E33_10030 or vei:Veis_0353

42. NADH:(quinone-acceptor) oxidoreductase, EC 1.6.5.2
   Vitamin K + NADH + H+ <-> Reduced Vitamin K + NAD  (cytosol)
   Genes: cvi:CV_0290

43. R05659
   2-Inosose -> D-2,3-Diketo 4-deoxy-epi-inositol + H2O  (cytosol)
   Genes: rhy:RD110_03820

44. rxn03431, EC 1.1.2.8
   NA 1986 + Pyrroloquinoline-quinone -> PQQH2 + 2-Propyn-1-al  (cytosol)
   Genes: brq:CIT40_23275

45. 2-Propyn-1-al:NAD+ oxidoreductase, EC 1.2.1.3
   2-Propyn-1-al + H2O + NAD <-> Propynoate + NADH + 2 H+  (cytosol)
   Genes: haxi:HAALTHF_40170n

46. Protein N6 Octanoyl Lysine Sulfur Sulfurtransferase
   S-Adenosyl-L-methionine + 2 S + Protein N6-(octanoyl)lysine <-> Protein N6-(lipoyl)lysine + L-Methionine + H+ + 5'-Deoxyadenosine  (cytosol)
   Genes: chj:NCTC10426_01308

47. Glucose 6-Phosphate Dehydrogenase (G6P-A), EC 1.1.1.49
   NADP + 6-O-phosphonato-alpha-D-glucopyranose <-> NADPH + H+ + 6-phospho-D-glucono-1-5-lactone  (cytosol)
   Genes: dno:DNO_1223

48. Atp:L-Selenomethione S-Adenosyltransferase, EC 2.5.1.6
   H2O + ATP + Selenomethionine <-> Se-Adenosylselenomethionine + Phosphate + PPi + H+  (cytosol)
   Genes: dno:DNO_0971 or chj:NCTC10426_01718

49. ethanol:quinone oxidoreductase, EC 1.1.5.5
   Ethanol + Q <-> Acetaldehyde + QH2  (cytosol)
   Genes: pcp:JM49_30275 or fau:Fraau_2340

50. Purine-Nucleoside:Phosphate Ribosyltransferase, EC 2.4.2.1
   Purine + Ribose 1-phosphate -> Nebularine + Phosphate  (cytosol)
   Genes: xbo:XBJ1_3539

51. CDP-Diacylglycerol pyrophostatase (n-C14:0), EC 3.6.1.26
   CDP-1,2-ditetradecanoylglycerol + H2O <-> 1,2-ditetradecanoyl-sn-glycerol 3-phosphate + CMP + H+  (cytosol)

52. diacylglycerol kinase (n-C14:0), EC 2.7.1.107
   1,2-Diacyl-sn-glycerol ditetradecanoyl + ATP <-> ADP + 1,2-ditetradecanoyl-sn-glycerol 3-phosphate  (cytosol)

53. Phospholipase A1 (phosphatidate, n-C14:0) (periplasm), EC 3.1.1.32
   H2O + 1,2-ditetradecanoyl-sn-glycerol 3-phosphate <-> H+ + Myristic acid + 2-tetradecanoyl-sn-glycerol 3-phosphate  (cytosol)

54. Lysophospholipase L2 (2-acylglycerophosphotidate, n-C14:0), EC 3.1.1.5
   2-tetradecanoyl-sn-glycerol 3-phosphate + H2O <-> 2 H+ + Glycerol-3-phosphate + Myristic acid  (cytosol)

55. Phosphatidylglycerol synthase (n-C14:0), EC 2.7.8.5
   CDP-1,2-ditetradecanoylglycerol + Glycerol-3-phosphate <-> Phosphatidylglycerophosphate ditetradecanoyl + CMP  (cytosol)

56. Lipid composition
   0.005 Phosphatidylglycerophosphate dihexadecanoyl + 0.005 Phosphatidylglycerol dioctadecanoyl + 0.005 Diglucosyl-1,2 dipalmitoylglycerol + 0.005 Diglucosyl-1,2 dimyristoylglycerol + 0.005 Monoglucosyl-1,2 dipalmitoylglycerol + 0.005 Monoglucosyl-1,2 dimyristoylglycerol + 0.005 Phosphatidylglycerophosphate ditetradecanoyl -> Lipid  (cytosol)

57. sn-glycerol 3-phosphate:quinone oxidoreductase, EC 1.1.5.3
   Glycerol-3-phosphate + Chinone <-> Glycerone-phosphate + Quinol  (cytosol)

58. Phosphatidylglycerol synthase (n-C16:0), EC 2.7.8.5
   Glycerol-3-phosphate + CDP-1,2-dihexadecanoylglycerol <-> CMP + Phosphatidylglycerophosphate dihexadecanoyl  (cytosol)

59. Lysophospholipase L2 (2-acylglycerophosphotidate, n-C16:0), EC 3.1.1.5
   H2O + 2-hexadecanoyl-sn-glycerol 3-phosphate <-> 2 H+ + Glycerol-3-phosphate + Palmitate  (cytosol)

60. Lysophospholipase L2 (2-acylglycerophosphotidate, n-C18:0), EC 3.1.1.5
   H2O + 2-octadecanoyl-sn-glycerol 3-phosphate <-> 2 H+ + Glycerol-3-phosphate + ocdca  (cytosol)

61. Phospholipase A1 (phosphatidate, n-C18:0) (periplasm), EC 3.1.1.32
   1,2-dioctadecanoyl-sn-glycerol 3-phosphate + H2O <-> ocdca + 2-octadecanoyl-sn-glycerol 3-phosphate + H+  (cytosol)

62. Phospholipase A1 (phosphatidate, n-C16:0) (periplasm), EC 3.1.1.32
   H2O + 1,2-dihexadecanoyl-sn-glycerol 3-phosphate <-> 2-hexadecanoyl-sn-glycerol 3-phosphate + H+ + Palmitate  (cytosol)

63. fatty acid synthase (n-C18:1)
   3 NADPH + O2 + 4 H+ + Malonyl-CoA + Palmitate <-> 3 H2O + 3 NADP + CoA + CO2 + octadecenoate  (cytosol)

64. Fatty acid oxidation (octadecenoate)
   octadecenoate + 8 H2O + ATP + 8 NAD + 9 CoA + 7 FAD <-> 8 NADH + PPi + AMP + 9 Acetyl-CoA + 9 H+ + 7 FADH2  (cytosol)

65. acetyl-CoA:phosphinothricin N-acetyltransferase, EC 2.3.1.183
   L-2-Amino-4-(hydroxymethylphosphinyl)butanoate + Acetyl-CoA <-> N-Acetylphinothricin + CoA + H+  (cytosol)
   Genes: gho:AL542_16205

66. Carnitine O-Acetyltransferase, EC 2.3.1.7
   Carnitine + Acetyl-CoA <-> O-Acetylcarnitine + CoA  (cytosol)
   Genes: chj:NCTC10426_01848

67. Acetyl-Coa Carboxylase (Biotin-Dependent), EC 6.4.1.2
   Acetyl-CoA + Carboxybiotin-carboxyl-carrier protein <-> Malonyl-CoA + Holo-[carboxylase]  (cytosol)
   Genes: chj:NCTC10426_00942 or chj:NCTC10426_00164

68. b-ketoacyl synthetase (n-C14:0)
   12 NADPH + Acetyl-CoA + 17 H+ + 6 Malonyl-CoA -> Myristic acid + 5 H2O + 12 NADP + 7 CoA + 6 CO2  (cytosol)

69. B-Ketoacyl Synthetase (Octadecanoate)
   16 NADPH + Acetyl-CoA + 23 H+ + 8 Malonyl-CoA -> 7 H2O + 16 NADP + 9 CoA + 8 CO2 + ocdca  (cytosol)

70. B-Ketoacyl Synthetase (Palmitate, N-C16:0)
   14 NADPH + Acetyl-CoA + 20 H+ + 7 Malonyl-CoA -> 6 H2O + 14 NADP + 8 CoA + 7 CO2 + Palmitate  (cytosol)

71. biotin carboxylase, EC 6.3.4.14
   Holo-[carboxylase] + ATP + H2CO3 <-> Carboxybiotin-carboxyl-carrier protein + ADP + Phosphate + H+  (cytosol)
   Genes: chj:NCTC10426_01438

72. Cofactor Pool
   0.005 BIOT + 0.005 PAN + 0.005 Pyridoxol + 0.005 Folate + 0.005 Nicotinamide + 0.005 ABEE + 0.005 Riboflavin + 0.005 Thiamin + 0.005 Co2+ + 0.005 Mn2+ + 0.005 Mg + 0.005 Na+ + 0.005 Ca2+ + 0.005 Fe2+ + 0.005 K+ + 0.005 Cl- + 0.005 Acetyl-CoA + 0.0005 CoA + 0.0005 FAD + 0.005 NAD + 0.005 NADH + 0.005 NADP + 0.005 NADPH + 0.005 ATP + 0.005 ADP + 0.5 Phosphate + 0.005 PPi + 0.005 GTP + 0.005 GDP -> Cofactor Pool  (cytosol)

73. Deoxycytidine kinase, EC 2.7.1.74
   ATP + Deoxycytidine -> H+ + dCMP + dGDP  (cytosol)

74. Deoxycytidine kinase, EC 2.7.1.74
   dGTP + Deoxycytidine <-> ADP + H+ + dCMP  (cytosol)

75. diacylglycerol kinase (n-C16:0), EC 2.7.1.107
   1,2-Diacyl-sn-glycerol dihexadecanoyl + ATP <-> 1,2-dihexadecanoyl-sn-glycerol 3-phosphate + ADP  (cytosol)

76. CDP-Diacylglycerol pyrophostatase (n-C16:0), EC 3.6.1.26
   CDP-1,2-dihexadecanoylglycerol + H2O <-> CMP + H+ + 1,2-dihexadecanoyl-sn-glycerol 3-phosphate  (cytosol)

77. Sodium Pump, EC 3.6.3.9, 7.2.2.l
   2 K+ [extracellular] + 3 Na+ [extracellular] + H2O [extracellular] + ATP [cytosol] <-> 2 K+ [cytosol] + 3 Na+ [cytosol] + ADP [cytosol] + Phosphate [cytosol] + H+ [cytosol]

78. palmitoyl-UDP-glucosyltransferase (monoglucosyl)
   UDP-glucose + 1,2-Diacyl-sn-glycerol dihexadecanoyl <-> UDP + Monoglucosyl-1,2 dipalmitoylglycerol  (cytosol)

79. palmitoyl-UDP-glucosyltransferase (diglucosyl)
   UDP-glucose + Monoglucosyl-1,2 dipalmitoylglycerol <-> UDP + Diglucosyl-1,2 dipalmitoylglycerol  (cytosol)

80. myristoyl-UDP-glucosyltransferase (monoglucosyl)
   UDP-glucose + 1,2-Diacyl-sn-glycerol ditetradecanoyl <-> UDP + Monoglucosyl-1,2 dimyristoylglycerol  (cytosol)

81. myristoyl-UDP-glucosyltransferase (diglucosyl)
   UDP-glucose + Monoglucosyl-1,2 dimyristoylglycerol <-> UDP + Diglucosyl-1,2 dimyristoylglycerol  (cytosol)

82. Protoporphyrinogen oxidase, EC 1.3.3.4
   3 O2 + 6 H+ + ProtoporphyrinogenIX <-> 6 H2O + Protoporphyrin  (cytosol)

83. DNA replication
   dATP + 0.5 dCTP + TTP + 0.5 dGTP + 4 ATP + H2O -> DNA replication + 4 ADP + 4 Phosphate + PPi  (cytosol)

84. RNA transcription
   0.5 CTP + 0.5 UTP + 2 ATP + 0.5 GTP + H2O -> RNA transcription + 2 ADP + 2 Phosphate + PPi  (cytosol)

85. RXN-10033
   NH3 + H+ + 5-Dehydroquinate -> 4 H2O + ABEE  (cytosol)

86. L-Aspartate:ammonia ligase (ADP-forming), EC 6.3.1.4
   ATP + NH3 + L-Aspartate -> L-Asparagine + ADP + Phosphate + H+  (cytosol)

87. rxn41598_c, EC 1.18.6.2
   40 H2O + 40 ATP + N2 + 12 Reduced-ferredoxins <-> 40 ADP + 40 Phosphate + 2 NH3 + 26 H+ + 3 H2 + 12 Oxidized-ferredoxins  (cytosol)

88. cardiolipin hydrolase (periplasm, n-C18:0)
   cardiolipin tetraoctadecanoyl + H2O <-> 1,2-dioctadecanoyl-sn-glycerol 3-phosphate + Phosphatidylglycerol dioctadecanoyl  (cytosol)

89. cardiolipin synthase (periplasmic, n-C18:0)
   2 Phosphatidylglycerol dioctadecanoyl <-> Glycerol + cardiolipin tetraoctadecanoyl  (cytosol)

Genes: azd:CDA09_15875, hahe:ENC22_29895, hyf:DTO96_101282, bgx:ESN35_03740, chj:NCTC10426_01185, mmt:Metme_4450, alw:FOB21_11790, nzl:D0T92_00190, aaz:ADJ80_01625, pdag:4362423_02110, hhh:CLM76_03075, hsr:HSBAA_47630, rop:ROP_09870, nio:NITINOP_1277, pmob:HG718_01310, sno:Snov_3279, rpe:RPE_1761, chj:NCTC10426_02320, mad:HP15_p187g91, oai:OLEAN_C27810, mtun:MTUNDRAET4_0241.2, ppf:Pput_2738, rpc:RPC_0660, mpy:Mpsy_1340, slac:SKTS_23530, dat:HRM2_20910, paco:AACT_2886, din:Selin_0942, hch:HCH_02240, csq:CSCA_1240, cpaf:C6V80_04745, hhy:Halhy_4875, dal:Dalk_2742, chj:NCTC10426_00916, gho:AL542_16205, noa:BKM31_32915, psf:PSE_3210, chj:NCTC10426_00307, psya:AOT82_309, hpaz:K756_11830, pspg:AK823_06725, sta:STHERM_c19760, llm:llmg_2331, chj:NCTC10426_01878, chj:NCTC10426_02321, haxi:HAALTHF_40170n, chj:NCTC10426_01848, rva:Rvan_3095, hhy:Halhy_3401, chj:NCTC10426_01298, chj:NCTC10426_02156, chj:NCTC10426_02155, bao:BAMF_1369, dno:DNO_0311, jeh:EJN90_06415, rgn:RGna_08755, tee:Tel_13305, dno:DNO_1100, chj:NCTC10426_01391, nax:HC341_00455, mpc:Mar181_1270, lbw:C3V36_14505, chj:NCTC10426_00533, syr:SynRCC307_0704, rhj:HZY79_12550, rpne:NCTC8284_02125, chj:NCTC10426_00412, sfa:Sfla_4794, chj:NCTC10426_01438, lagg:B0E33_10030, vei:Veis_0353, cvi:CV_0290, rhy:RD110_03820, brq:CIT40_23275, chj:NCTC10426_00942, chj:NCTC10426_00164, chj:NCTC10426_01308, dno:DNO_1223, dno:DNO_0971, chj:NCTC10426_01718, pcp:JM49_30275, fau:Fraau_2340, xbo:XBJ1_3539